ModelinRefCondition_hcys_L_c (bgoli/cbmpy-dev): Carotenoid biosynthesis
Organism: an organism or community that the file does not name
13 reactions.
The model file names no subsystems; reactions are grouped by the subsystem or pathway that their identifiers have in BiGG, VMH, KEGG or MetaCyc, so a group may be only a fragment of its pathway.

1. Geranylgeranyl-diphosphate_geranylgeranyl-diphosphate geranylgeranyltransferase (PHYTES), EC 2.5.1.32, 2.5.1.99
   2 Geranylgeranyl diphosphate => Diphosphate + Prephytoene diphosphate  (cytosol)

2. prephytoene diphosphate_geranylgeranyl-diphosphategeranylgeranyltransferase (PHYTES2)
   Prephytoene diphosphate => Diphosphate + Phytoene  (cytosol)

3. Phytoene dehydrogenase (PHYTEDH1)
   NAD+ + Phytoene => H+ + NADH + Phytofluene  (cytosol)

4. Phytofluene dehydrogenase(2) (PHYTFDH2)
   NADP+ + Phytofluene => H+ + NADPH + zeta-Carotene  (cytosol)

5. zeta-carotene desaturase (ZCAROTDH1)
   H+ + O2 + NADPH + zeta-Carotene => 2 H2O + NADP+ + Neurosporene  (cytosol)

6. zeta-carotene desaturase(2) (ZCAROTDH2)
   H+ + O2 + NADPH + Neurosporene => 2 H2O + NADP+ + Lycopene  (cytosol)

7. Lycopene cyclase (LYCOPC), EC 5.5.1.19
   Lycopene => gamma-Carotene  (cytosol)

8. gamma carotene bcyclase (GCATENEC), EC 5.5.1.19
   gamma-Carotene => beta-Carotene  (cytosol)

9. beta-carotene ketolase (BCAROKE), EC 1.13.99, 1.14.99
   O2 + beta-Carotene => H2O + Echinenone  (cytosol)

10. beta-carotene hydroxylase (BCAROHX)
   H+ + O2 + NADPH + beta-Carotene => H2O + NADP+ + beta-Cryptoxanthin  (cytosol)

11. beta-carotene hydroxylase (BCAROHX2)
   H+ + O2 + NADPH + beta-Cryptoxanthin => H2O + NADP+ + Zeaxanthin  (cytosol)

12. Phytofluene dehydrogenase (PHYTFDH1)
   NAD+ + Phytofluene => H+ + NADH + zeta-Carotene  (cytosol)

13. Phytoene dehydrogenase(2) (PHYTEDH2)
   NADP+ + Phytoene => H+ + NADPH + Phytofluene  (cytosol)